Nostoc-punctiforme (paromita98/RECONSTRUCTION-OF-GENOME-SCALE-METABOLIC-MODEL): 4-deoxy-L-threo-hex-4-enopyranuronate degradation
Organism: Nostoc punctiforme
5 reactions.

- ATP + 2-keto-3-deoxygluconate -> H+ + ADP + 2-Keto-3-deoxy-6-phosphogluconate in the cytosol. ATP:2-dehydro-3-deoxy-D-gluconate 6-phosphotransferase (EC 2.7.1.178, 2.7.1.45), no gene assigned. MetaNetX MNXR97216.
- 2-Keto-3-deoxy-6-phosphogluconate <-> Pyruvate + Glyceraldehyde3-phosphate in the cytosol. 2-dehydro-3-deoxy-D-gluconate-6-phosphate D-glyceraldehyde-3-phosphate-lyase (EC 4.1.2.55, 4.1.2.14), no gene assigned. KEGG R05605; MetaNetX MNXR97897.
- 2-Dehydro-3-deoxy-D-galactonate 6-phosphate <-> Pyruvate + Glyceraldehyde3-phosphate in the cytosol. 2-dehydro-3-deoxy-D-galactonate-6-phosphate D-glyceraldehyde-3-phosphate-lyase (pyruvate-forming) (EC 4.1.2.55, 4.1.2.14), no gene assigned. KEGG R01064; MetaNetX MNXR97220.
- (2R)-2-hydroxy-4-oxopentanedioate <-> Pyruvate + Glyoxalate in the cytosol. D-4-Hydroxy-2-oxoglutarate glyoxylate-lyase (EC 4.1.2.55, 4.1.2.14), no gene assigned.
- ATP + 2-keto-3-deoxygluconate -> H+ + ADP + 2-Dehydro-3-deoxy-D-galactonate 6-phosphate in the cytosol. ATP:2-dehydro-3-deoxy-D-gluconate 6-phosphotransferase (EC 2.7.1.178, 2.7.1.45), no gene assigned.